Pathway: Pentose and glucuronate interconversions - Salmonella enterica subsp. enterica serovar Typhimurium DT104
KEGG pathway send00040
Organism: Salmonella enterica subsp. enterica serovar Typhimurium DT104 (Prokaryotes > Bacteria > Enterobacteria > Salmonella)
Genes are placed on KEGG's reference pathway by orthology. The organism may not use every step.
Class: Metabolism > Carbohydrate metabolism

## Glucuronate degradation, glucuronate => pyruvate + glyceraldehyde-3P (module M00061, complete in this genome)
Step 1: D-Glucuronate <=> D-Fructuronate (R01482, EC 5.3.1.12). Catalysed by glucuronate isomerase: uxaC (DT104_31331).
Step 2: D-Fructuronate <=> D-Mannonate. D-Mannonate + NAD+ <=> D-Fructuronate + NADH + H+ (R02454, EC 1.1.1.57). Catalysed by fructuronate reductase: uxuB (DT104_31321), DT104_14781.
Step 3: D-Mannonate <=> 2-Dehydro-3-deoxy-D-gluconate. D-Mannonate <=> 2-Dehydro-3-deoxy-D-gluconate + H2O (R05606, EC 4.2.1.8). Catalysed by mannonate dehydratase: uxuA (DT104_31311); mannonate dehydratase: rspA (DT104_14751).
Step 4: 2-Dehydro-3-deoxy-D-gluconate <=> 2-Dehydro-3-deoxy-6-phospho-D-gluconate. ATP + 2-Dehydro-3-deoxy-D-gluconate <=> ADP + 2-Dehydro-3-deoxy-6-phospho-D-gluconate (R01541, EC 2.7.1.45). Catalysed by 2-dehydro-3-deoxygluconokinase: kdgK (DT104_35951).
Step 5: 2-Dehydro-3-deoxy-6-phospho-D-gluconate <=> Pyruvate + D-Glyceraldehyde 3-phosphate. 2-Dehydro-3-deoxy-6-phospho-D-gluconate <=> D-Glyceraldehyde 3-phosphate + Pyruvate (R05605, EC 4.1.2.14). Catalysed by 2-dehydro-3-deoxyphosphogluconate aldolase / (4S)-4-hydroxy-2-oxoglutarate aldolase: kdgA (DT104_18991); 2-dehydro-3-deoxy-phosphogluconate aldolase: DT104_37511.

## Further reactions
  UDP-glucose <=> UDP-glucuronate. UDP-glucose + H2O + 2 NAD+ <=> UDP-glucuronate + 2 NADH + 2 H+ (R00286, EC 1.1.1.22). Catalysed by UDPglucose 6-dehydrogenase: udg (DT104_21381).
  D-Xylulose <=> D-Xylulose 5-phosphate. ATP + D-Xylulose <=> ADP + D-Xylulose 5-phosphate (R01639, EC 2.7.1.17). Catalysed by xylulokinase: xylB (DT104_36431).
  Pectin => Pectate. Pectin + n H2O <=> n Methanol + Pectate (R02362, EC 3.1.1.11). Catalysed by pectinesterase: ybhC (DT104_08021).
  D-Glucose 1-phosphate => UDP-glucose. UTP + D-Glucose 1-phosphate <=> Diphosphate + UDP-glucose (R00289, EC 2.7.7.9). Catalysed by UTP--glucose-1-phosphate uridylyltransferase: galU (DT104_17221), galF (DT104_21571).
  D-Galacturonate <=> D-Tagaturonate (R01983, EC 5.3.1.12). Catalysed by glucuronate isomerase: uxaC.
  D-Altronate => 2-Dehydro-3-deoxy-D-gluconate. D-Altronate <=> 2-Dehydro-3-deoxy-D-gluconate + H2O (R01540, EC 4.2.1.7). Catalysed by altronate dehydratase small subunit: DT104_06781; altronate dehydratase large subunit: DT104_06791.
  L-Gulonate <=> D-Fructuronate. L-Gulonate + NAD+ <=> D-Fructuronate + NADH + H+ (R10848, EC 1.1.1.380). Catalysed by L-gulonate 5-dehydrogenase: rspB (DT104_14761).
  3-Dehydro-L-gulonate <=> (4R,5S)-4,5,6-Trihydroxy-2,3-dioxohexanoate. 3-Dehydro-L-gulonate + NAD+ <=> (4R,5S)-4,5,6-Trihydroxy-2,3-dioxohexanoate + NADH + H+ (R02637, EC 1.1.1.130). Catalysed by 3-dehydro-L-gulonate 2-dehydrogenase: DT104_36511.
  3-Dehydro-L-gulonate <=> (4R,5S)-4,5,6-Trihydroxy-2,3-dioxohexanoate. 3-Dehydro-L-gulonate + NADP+ <=> (4R,5S)-4,5,6-Trihydroxy-2,3-dioxohexanoate + NADPH + H+ (R02639, EC 1.1.1.130). Catalysed by 3-dehydro-L-gulonate 2-dehydrogenase: DT104_36511.
  3-Dehydro-L-gulonate => 3-Dehydro-L-gulonate 6-phosphate. 3-Dehydro-L-gulonate + ATP <=> 3-Dehydro-L-gulonate 6-phosphate + ADP (R07127, EC 2.7.1.53). Catalysed by L-xylulokinase: lyxK (DT104_36571).
  3-Dehydro-L-gulonate 6-phosphate => L-Xylulose 5-phosphate. 3-Dehydro-L-gulonate 6-phosphate + H+ <=> L-Xylulose 5-phosphate + CO2 (R07125, EC 4.1.1.85). Catalysed by 3-dehydro-L-gulonate-6-phosphate decarboxylase: sgaH (DT104_43741), sgbH (DT104_36581).
  L-Xylulose <=> L-Xylulose 5-phosphate. ATP + L-Xylulose <=> ADP + L-Xylulose 5-phosphate (R01901, EC 2.7.1.53). Catalysed by L-xylulokinase: lyxK.
  L-Xylulose <=> L-Xylulose 1-phosphate. ATP + L-Xylulose <=> ADP + L-Xylulose 1-phosphate (R01902, EC 2.7.1.5). Catalysed by rhamnulokinase: rhaB (DT104_40551).
  L-Xylulose 1-phosphate <=> Glycerone phosphate + Glycolaldehyde (R01785, EC 4.1.2.19). Catalysed by rhamnulose-1-phosphate aldolase: rhaD (DT104_40531).
  2-Dehydro-3-deoxy-D-xylonate <=> Pyruvate. 2-Dehydro-3-deoxy-D-xylonate <=> Pyruvate + Glycolaldehyde (R01782, EC 4.1.2.28). Catalysed by 2-dehydro-3-deoxy-D-pentonate aldolase: DT104_35151.
  D-Xylose <=> D-Xylulose (R01432, EC 5.3.1.5). Catalysed by xylose isomerase: xylA (DT104_36441).
  5-Dehydro-4-deoxy-D-glucuronate <=> (4S)-4,6-Dihydroxy-2,5-dioxohexanoate (R04383, EC 5.3.1.17). Catalysed by 4-deoxy-L-threo-5-hexosulose-uronate ketol-isomerase: kdui (DT104_30151).
  2-Dehydro-3-deoxy-D-gluconate <=> (4S)-4,6-Dihydroxy-2,5-dioxohexanoate. 2-Dehydro-3-deoxy-D-gluconate + NAD+ <=> (4S)-4,6-Dihydroxy-2,5-dioxohexanoate + NADH + H+ (R01542, EC 1.1.1.127). Catalysed by 2-dehydro-3-deoxy-D-gluconate 5-dehydrogenase: kduD (DT104_30141).
  D-Ribulose 5-phosphate <=> D-Xylulose 5-phosphate (R01529, EC 5.1.3.1). Catalysed by ribulose-phosphate 3-epimerase: DT104_40891, rpe (DT104_34671).
  D-Arabinose <=> D-Ribulose (R01577, EC 5.3.1.3). Catalysed by L-fucose/D-arabinose isomerase: fucI (DT104_29741).
  D-Ribulose <=> D-Ribulose 5-phosphate. ATP + D-Ribulose <=> ADP + D-Ribulose 5-phosphate (R01526, EC 2.7.1.16). Catalysed by L-ribulokinase: araB (DT104_01081).
  D-Ribulose => D-Ribulose 1-phosphate. ATP + D-Ribulose <=> ADP + D-Ribulose 1-phosphate (R12695, EC 2.7.1.51). Catalysed by L-fuculokinase: fucK (DT104_29751).
  D-Ribulose 1-phosphate <=> Glycerone phosphate + Glycolaldehyde (R12696, EC 4.1.2.17). Catalysed by L-fuculose-phosphate aldolase: fucA (DT104_29721).
  L-Arabinose <=> L-Ribulose (R01761, EC 5.3.1.4). Catalysed by L-arabinose isomerase: araA (DT104_01071).
  L-Ribulose <=> L-Ribulose 5-phosphate. ATP + L-Ribulose <=> ADP + L-Ribulose 5-phosphate (R02439, EC 2.7.1.16). Catalysed by L-ribulokinase: araB.
  L-Ribulose 5-phosphate <=> L-Xylulose 5-phosphate (R03244, EC 5.1.3.22). Catalysed by L-ribulose-5-phosphate 3-epimerase: sgaU (DT104_43751), sgbU (DT104_36591).
  L-Ribulose 5-phosphate <=> D-Xylulose 5-phosphate (R05850, EC 5.1.3.4). Catalysed by L-ribulose-5-phosphate 4-epimerase: sgaE (DT104_43761), araD (DT104_01061), sgbE (DT104_36601).

## Modules complete in this genome
  Glucuronate degradation, glucuronate => pyruvate + glyceraldehyde-3P (M00061)
